alpha-Linolenic acid metabolism in an organism or community that the file does not name
Subsystem of cmtKEGGModel (sysbiomics/Cordyceps_militaris-GEM), a genome-scale metabolic model of an organism or community that the file does not name. It holds 8 reactions and 15 genes.

1. rxn07649 (R07859), EC 3.1.1.4
   H2O + Phosphatidylcholine ⇌ 1-Acyl-sn-glycero-3-phosphocholine + (9Z,12Z,15Z)-Octadecatrienoic acid  (system)
   Genes: (CCM_00204) or (CCM_02791) or (CCM_02980) or (CCM_06520) or (CCM_08202) or (CCM_08707)

2. rxn07681 (R07891), EC 2.3.1.16
   Acetyl-CoA + OPC6-CoA ⇌ CoA + 3-Oxo-OPC8-CoA  (system)
   Genes: CCM_01627

3. rxn07682 (R07892), EC 1.3.3.6
   FAD + OPC6-CoA ⇌ FADH2 + trans-2-Enoyl-OPC6-CoA  (system)
   Genes: CCM_00678

4. rxn07685 (R07895), EC 2.3.1.16
   Acetyl-CoA + OPC4-CoA ⇌ CoA + 3-Oxo-OPC6-CoA  (system)
   Genes: CCM_01627

5. rxn07686 (R07896), EC 1.3.3.6
   FAD + OPC4-CoA ⇌ FADH2 + trans-2-Enoyl-OPC4-CoA  (system)
   Genes: CCM_00678

6. rxn07689 (R07899), EC 2.3.1.16
   Acetyl-CoA + (+)-7-Isojasmonic acid CoA ⇌ CoA + 3-Oxo-OPC4-CoA  (system)
   Genes: CCM_01627

7. rxn07677 (R07887), EC 6.2.1.-
   ATP + CoA + 8-[(1R,2R)-3-Oxo-2-{(Z)-pent-2-enyl}cyclopentyl]octanoate ⇌ Diphosphate + AMP + OPC8-CoA  (system)
   Genes: (CCM_00779) or (CCM_01284) or (CCM_05423) or (CCM_06033) or (CCM_06092) or (CCM_06131) or (CCM_08214)

8. rxn07678 (R07888), EC 1.3.3.6
   FAD + OPC8-CoA ⇌ FADH2 + trans-2-Enoyl-OPC8-CoA  (system)
   Genes: CCM_00678